One subsystem of C_difficile_630 (cumbof/muODE), a genome-scale metabolic model of an organism or community that the file does not name: 4 reactions and 2 genes.

reaction | equation | compartment | EC | gene rule | PMID
Isopentenyl-diphosphate delta3-delta2-isomerase | Isopentenyldiphosphate <-> DMAPP | cytosol | 5.3.3.2 | - | -
Dimethylallyl-diphosphate:isopentenyl-diphosphate | Isopentenyldiphosphate + DMAPP <-> PPi + H+ + Geranyldiphosphate | cytosol | 2.5.1.1 | NC_009089_1_1237 | -
Isopentenyl phosphate isomerase | Isopentenyl phosphate <-> DMAP | cytosol | 5.3.3.2 | - | -
(2Z,6E)-farnesyl-diphosphate:isopentenyl-diphosphate farnesylcistransferase (adding 7 isopentenyl units) | 7 Isopentenyldiphosphate + (2Z,6E)-Farnesyl diphosphate -> 7 PPi + 9 H+ + (2Z,6Z,10Z,14Z,18Z,22Z,26Z,30Z,34E)-Decaprenyl diphosphate | cytosol | 2.5.1.86 | NC_009089_1_2219 | -

Subsystem: mono-trans, poly-cis decaprenyl phosphate biosynthesis